Glycine, serine, alanine, and threonine metabolism in Actinobacillus pleuropneumoniae serovar 13 str N273
Subsystem of AGORA2 Actinobacillus pleuropneumoniae serovar 13 str N273, a genome-scale metabolic model of Actinobacillus pleuropneumoniae serovar 13 str N273, version 2.01. It holds 16 reactions and 19 genes.

1. L-2-amino-3-oxobutanoate decarboxylation (spontaneous), EC 1.1.1.381
   L-2-amino-3-oxobutanoic acid + H+ → ammonioacetone + CO2  (cytosol)
   Genes: WP_005610446.1

2. aspartate kinase, irreversible
   L-aspartate + ATP → 4-Phospho-L-aspartate + ADP  (cytosol)
   Genes: 754262.3.268.peg or 754262.3.772.peg

3. aspartate-semialdehyde dehydrogenase, EC 1.2.1.11
   L-Aspartate 4-semialdehyde + NADP+ + phosphate ⇌ 4-Phospho-L-aspartate + H+ + NADPH  (cytosol)
   Genes: 754262.3.1298_2.peg or 754262.3.14_2.peg

4. choline dehydrogenase, EC 1.1.1.-, 1.1.1.1
   Choline + NAD+ → betaine aldehyde + H+ + NADH  (cytosol)
   Genes: APPSER13_RS10330 or APPSER13_RS05345

5. glycine cleavage complex, EC 2.1.2.10
   S-Aminomethyldihydrolipoylprotein + 5,6,7,8-Tetrahydrofolate → Dihydrolipolprotein + 5,10-Methylenetetrahydrofolate + Ammonium  (cytosol)
   Genes: WP_026042296.1

6. Glycine Hydroxymethyltransferase, Reversible, EC 2.1.2.1
   L-serine + 5,6,7,8-Tetrahydrofolate ⇌ Glycine + H2O + 5,10-Methylenetetrahydrofolate  (cytosol)
   Genes: 754262.3.228.peg

7. glycerate dehydrogenase, EC 1.1.1.29
   H+ + 3-hydroxypyruvate + NADH ⇌ D-glycerate + NAD+  (cytosol)
   Genes: APPSER13_RS00020 or WP_012478622.1 or APPSER13_RS00020

8. Glycerate dehydrogenase (NADP), EC 1.1.1.79, 1.1.1.81
   H+ + 3-hydroxypyruvate + NADPH ⇌ D-glycerate + NADP+  (cytosol)
   Genes: APPSER13_RS00020 or APPSER13_RS00020

9. homoserine dehydrogenase (NADH), EC 1.1.1.3
   L-homoserine + NAD+ ⇌ L-Aspartate 4-semialdehyde + H+ + NADH  (cytosol)
   Genes: 754262.3.268_1.peg

10. homoserine dehydrogenase (NADPH), EC 1.1.1.3
   L-homoserine + NADP+ ⇌ L-Aspartate 4-semialdehyde + H+ + NADPH  (cytosol)
   Genes: 754262.3.268.peg

11. homoserine kinase, EC 2.7.1.39
   ATP + L-homoserine → ADP + H+ + O-phosphonato-L-homoserine(2-)  (cytosol)
   Genes: 754262.3.267_6.peg

12. Threonine Synthase, EC 4.2.3.1
   H2O + O-phosphonato-L-homoserine(2-) → phosphate + L-threonine  (cytosol)
   Genes: 754262.3.1582.peg or 754262.3.288.peg

13. L-Threonine Deaminase, EC 4.3.1.19
   L-threonine → 2-Oxobutanoate + Ammonium  (cytosol)
   Genes: 754262.3.1534_3.peg

14. O-carbamoyl-L-serine ammonia-lyase (decarboxylating; pyruvate-forming)
   H2O + H+ + O-Carbamoyl-L-serine ⇌ CO2 + 2 Ammonium + Pyruvate  (cytosol)
   Genes: WP_012262998.1

15. Phosphoserine Transaminase, EC 2.6.1.52
   3-phosphonatooxypyruvate(3-) + L-glutamate → 2-Oxoglutarate + O-Phospho-L-serine  (cytosol)
   Genes: 754262.3.764_2.peg

16. Phosphoserine Phosphatase (L-Serine), EC 3.1.3.3
   H2O + O-Phospho-L-serine → phosphate + L-serine  (cytosol)
   Genes: 754262.3.1304_4.peg

Genes: WP_005610446.1, 754262.3.1298_2.peg, 754262.3.14_2.peg, 754262.3.268.peg, 754262.3.772.peg, APPSER13_RS10330, APPSER13_RS05345, WP_026042296.1, 754262.3.228.peg, APPSER13_RS00020, WP_012478622.1, 754262.3.268_1.peg, 754262.3.267_6.peg, WP_012262998.1, 754262.3.764_2.peg, 754262.3.1304_4.peg, 754262.3.1534_3.peg, 754262.3.1582.peg, 754262.3.288.peg